Pathway: Naphthalene degradation - Klebsiella pneumoniae subsp. pneumoniae NTUH-K2044 (serotype K1)
KEGG pathway kpu00626
Organism: Klebsiella pneumoniae subsp. pneumoniae NTUH-K2044 (serotype K1) (Prokaryotes > Bacteria > Enterobacteria > Klebsiella)
The steps and any description are KEGG's general ones. This genome's genes are matched to them by orthology.
Class: Metabolism > Xenobiotics biodegradation and metabolism

Reactions
  1-Hydroxymethylnaphthalene => 1-Naphthaldehyde. 1-Hydroxymethylnaphthalene + NAD+ <=> 1-Naphthaldehyde + NADH + H+ (R06917, EC 1.1.1.1). Catalysed by alcohol dehydrogenase: KP1_0065; S-(hydroxymethyl)glutathione dehydrogenase / alcohol dehydrogenase: KP1_3020; acetaldehyde dehydrogenase / alcohol dehydrogenase: adhE (KP1_3311); alcohol dehydrogenase, propanol-preferring: adhP (KP1_2916).
  (2-Naphthyl)methanol => 2-Naphthaldehyde. (2-Naphthyl)methanol + NAD+ <=> 2-Naphthaldehyde + NADH + H+ (R06927, EC 1.1.1.1). Catalysed by alcohol dehydrogenase: KP1_0065; S-(hydroxymethyl)glutathione dehydrogenase / alcohol dehydrogenase: KP1_3020; acetaldehyde dehydrogenase / alcohol dehydrogenase: adhE; alcohol dehydrogenase, propanol-preferring: adhP.
